AGORA2 Myroides odoratimimus CIP 101113: Methionine and cysteine metabolism
Organism: Myroides odoratimimus CIP 101113
18 reactions and 15 genes.
Reactions are grouped by the subsystem they have in other AGORA2 strains.

reaction | equation | compartment | EC | gene rule | PMID
5MTHCYST: Methyltransferase | 5 Methyltetrahydropteroyltri L glutamate + S-Adenosyl-L-homocysteine + H+ ⇌ S-Adenosyl-L-methionine + Tetrahydropteroyltri L glutamate | cytoplasm | 2.1.1.- | HMPREF9715_RS14030 | -
AHCYSNS_r: S-adenosylhomocysteine nucleosidase reversible | S-Adenosyl-L-homocysteine + H2O ⇌ Adenine + S-Ribosyl-L-homocysteine | cytoplasm | 3.2.2.9 | HMPREF9715_RS01055 and HMPREF9715_RS01055 | -
RHCCE: S-ribosylhomocysteine cleavage enzyme | S-Ribosyl-L-homocysteine → 4,5-dihydroxy-2,3-pentanedione + L-homocysteine | cytoplasm | 4.4.1.21 | - | -
AHSERL3: O-Acetyl-L-homoserine acetate-lyase | O-Acetyl-L-homoserine + Reduced thioredoxin + thiosulfate(2-) ⇌ Acetate + H+ + L-homocysteine + Sulfite + Oxidized thioredoxin | cytoplasm | 2.5.1.49 | HMPREF9715_RS02080 or HMPREF9715_RS02100 | -
CYSS3r: cysteine synthase (Thiosulfate) | O-Acetyl-L-serine + Reduced thioredoxin + thiosulfate(2-) ⇌ Acetate + L-cysteine + H+ + Sulfite + Oxidized thioredoxin | cytoplasm | 2.5.1.47 | HMPREF9715_RS09915 or HMPREF9715_RS13085 | -
CYSDS: Cysteine Desulfhydrase | L-cysteine + H2O → Hydrogen sulfide + Ammonium + Pyruvate | cytoplasm | 4.4.1.1 | HMPREF9715_RS02095 | -
AHSERL2: O-acetylhomoserine (thiol)-lyase | O-Acetyl-L-homoserine + Hydrogen sulfide → Acetate + H+ + L-homocysteine | cytoplasm | 2.5.1.49 | HMPREF9715_RS02100 or HMPREF9715_RS02080 | -
CYSTS: Cystathionine Beta-Synthase | L-homocysteine + L-serine → L-cystathionine + H2O | cytoplasm | 4.2.1.22 | HMPREF9715_RS05165 | -
CYSTGL: Cystathionine G-Lyase | L-cystathionine + H2O → 2-Oxobutanoate + L-cysteine + Ammonium | cytoplasm | 4.4.1.1 | HMPREF9715_RS02095 | -
METSr: 5-MethyltetrahydrofolateL-homocysteine S-methyltransferase | 5-Methyltetrahydrofolate + L-homocysteine ⇌ H+ + L-methionine + 5,6,7,8-Tetrahydrofolate | cytoplasm | 2.1.1.13 | HMPREF9715_RS02075 | -
METAT: Methionine Adenosyltransferase | ATP + H2O + L-methionine → S-Adenosyl-L-methionine + phosphate + Diphosphate | cytoplasm | 2.5.1.6 | HMPREF9715_RS06335 | -
METSOXR1r: L-methionine-S-oxide reductase, reversible | L-Methionine Sulfoxide + Reduced thioredoxin ⇌ H2O + L-methionine + Oxidized thioredoxin | cytoplasm | 1.8.4.13, 1.8.4.14 | HMPREF9715_RS10510 | -
MTHPTGHM: 5 methyltetrahydropteroyltriglutamate homocysteine S methyltransferase | 5 Methyltetrahydropteroyltri L glutamate + L-homocysteine → L-methionine + Tetrahydropteroyltri L glutamate | cytoplasm | 2.1.1.14 | HMPREF9715_RS14030 | -
CYSS: cysteine synthase | O-Acetyl-L-serine + Hydrogen sulfide → Acetate + L-cysteine + H+ | cytoplasm | 2.5.1.47 | HMPREF9715_RS13085 or HMPREF9715_RS09915 | -
SHSL2: O-succinylhomoserine lyase (H2S), irreversible | Hydrogen sulfide + O-Succinyl-L-homoserine → H+ + L-homocysteine + Succinate | cytoplasm | 4.2.99.9 | HMPREF9715_RS02100 or HMPREF9715_RS02080 | -
RE3009C | Phosphoadenosine phosphosulfate + Reduced thioredoxin → 2 H+ + adenosine 3,5-bismonophosphate(4-) + Sulfite + Oxidized thioredoxin | cytoplasm | - | HMPREF9715_RS09935 and HMPREF9715_RS09935 | -
SERATi: Serine acetyltransferase (EC 2.3.1.30) | Acetyl-CoA + L-serine → O-Acetyl-L-serine + CoA | cytoplasm | 2.3.1.30 | HMPREF9715_RS09920 or HMPREF9715_RS13080 | -
r0060: L-Serine Ammonia-Lyase Ec:4.3.1.17 | L-serine → Ammonium + Pyruvate | cytoplasm | 4.3.1.17 | HMPREF9715_RS06035 and HMPREF9715_RS06035 | -

Genes: HMPREF9715_RS14030, HMPREF9715_RS01055, HMPREF9715_RS02100, HMPREF9715_RS02080, HMPREF9715_RS02095, HMPREF9715_RS13085, HMPREF9715_RS09915, HMPREF9715_RS05165, HMPREF9715_RS06335, HMPREF9715_RS10510, HMPREF9715_RS02075, HMPREF9715_RS09935, HMPREF9715_RS09920, HMPREF9715_RS13080, HMPREF9715_RS06035